Nucleotide sugar metabolism in Escherichia coli KTE192
Subsystem of AGORA2 Escherichia coli KTE192, a genome-scale metabolic model of Escherichia coli KTE192, version 2.01. It holds 7 reactions and 15 genes.

reaction | equation | compartment | EC | gene rule | PMID
GTP:alpha-D-glucose-1-phosphate guanylyltransferase | D-Glucose 1-phosphate + GTP + proton -> GDP-glucose + Diphosphate | cytosol | - | WP_000030760.1 or A13U_RS14885 or WP_000011612.1 or A13U_RS05340 | -
CDP-3,6-dideoxy-D-glucose 2-epimerase | CDP-3,6-dideoxy-D-glucose <-> CDP-3,6-dideoxy-D-mannose | cytosol | - | WP_000866670.1 or A13U_RS01005 | -
ADP:glucose-1-phosphate adenylyltransferase | ADP + D-Glucose 1-phosphate + proton <-> ADP alpha-D-glucoside(2-) + hydrogenphosphate | cytosol | - | WP_001090377.1 | -
Glucose-1-Phosphate Thymidylyltransferase | dTTP + D-Glucose 1-phosphate + proton -> dTDP-glucose(2-) + Diphosphate | cytosol | 2.7.7.24 | A13U_RS00990 or A13U_RS17560 | -
DTDPglucose 4, 6-Dehydratase | dTDP-glucose(2-) -> dTDP-4-dehydro-6-deoxy-alpha-D-glucose(2-) + Water | cytosol | 4.2.1.46 | A13U_RS00995 or WP_001226622.1 | -
ADP:D-ribose-5-phosphate adenylyltransferase | ADP + proton + alpha-D-Ribose 5-phosphate <-> ADPribose + hydrogenphosphate | cytosol | - | WP_001261187.1 or A13U_RS05310 | -
ATP:D-ribose-5-phosphate 1-phosphotransferase | ATP + alpha-D-Ribose 5-phosphate <-> ADP + proton + D-Ribose 1,5-bisphosphate | cytosol | - | WP_000068076.1 or A13U_RS13555 | -

Genes: WP_000030760.1, A13U_RS14885, WP_000011612.1, A13U_RS05340, WP_000866670.1, A13U_RS01005, WP_001090377.1, A13U_RS00990, A13U_RS17560, WP_001261187.1, A13U_RS05310, WP_000068076.1, A13U_RS13555, A13U_RS00995, WP_001226622.1